Valine, leucine and isoleucine degradation - Lysinibacillus sp. PLM2
KEGG pathway lyp00280
Organism: Lysinibacillus sp. PLM2 (Prokaryotes > Bacteria > Bacilli > Lysinibacillus)
Genes are placed on KEGG's reference pathway by orthology. The organism may not use every step.
Class: Metabolism > Amino acid metabolism

Leucine degradation, leucine => acetoacetate + acetyl-CoA (module M00036, partly present)
1. L-Leucine <=> 4-Methyl-2-oxopentanoate. L-Leucine + 2-Oxoglutarate <=> 4-Methyl-2-oxopentanoate + L-Glutamate (R01090, EC 2.6.1.42). Catalysed by branched-chain amino acid aminotransferase: ilvK (MTP04_20890).
2. 4-Methyl-2-oxopentanoate + Enzyme N6-(lipoyl)lysine => [Dihydrolipoyllysine-residue (2-methylpropanoyl)transferase] S-(3-methylbutanoyl)dihydrolipoyllysine. 4-Methyl-2-oxopentanoate + Thiamin diphosphate <=> 3-Methyl-1-hydroxybutyl-ThPP + CO2 (R07601, EC 1.2.4.4). Catalysed by 2-oxoisovalerate dehydrogenase E1 component subunit alpha: MTP04_21730; 2-oxoisovalerate dehydrogenase E1 component subunit beta: bfmBAB (MTP04_21720). Then: 3-Methyl-1-hydroxybutyl-ThPP + Enzyme N6-(lipoyl)lysine <=> [Dihydrolipoyllysine-residue (2-methylpropanoyl)transferase] S-(3-methylbutanoyl)dihydrolipoyllysine + Thiamin diphosphate (R07602, EC 1.2.4.4). Catalysed by 2-oxoisovalerate dehydrogenase E1 component subunit alpha: MTP04_21730; 2-oxoisovalerate dehydrogenase E1 component subunit beta: bfmBAB.
3. [Dihydrolipoyllysine-residue (2-methylpropanoyl)transferase] S-(3-methylbutanoyl)dihydrolipoyllysine => 3-Methylbutanoyl-CoA + Enzyme N6-(dihydrolipoyl)lysine. 3-Methylbutanoyl-CoA + Enzyme N6-(dihydrolipoyl)lysine <=> CoA + [Dihydrolipoyllysine-residue (2-methylpropanoyl)transferase] S-(3-methylbutanoyl)dihydrolipoyllysine (R04097, EC 2.3.1.168). Catalysed by 2-oxoisovalerate dehydrogenase E2 component (dihydrolipoyl transacylase): MTP04_21710.
4. Enzyme N6-(dihydrolipoyl)lysine => Enzyme N6-(lipoyl)lysine. Enzyme N6-(dihydrolipoyl)lysine + NAD+ <=> Enzyme N6-(lipoyl)lysine + NADH + H+ (R07618, EC 1.8.1.4). Catalysed by dihydrolipoyl dehydrogenase: pdhD (MTP04_11200), MTP04_21740.
5. From the product of step 3: 3-Methylbutanoyl-CoA => 3-Methylcrotonyl-CoA. Reaction R04095. No gene is listed for this step.
6. 3-Methylcrotonyl-CoA => 3-Methylglutaconyl-CoA. Reaction R04138. No gene is listed for this step.
7. 3-Methylglutaconyl-CoA <=> (S)-3-Hydroxy-3-methylglutaryl-CoA. Reaction R02085. No gene is listed for this step.
8. (S)-3-Hydroxy-3-methylglutaryl-CoA => Acetoacetate. (S)-3-Hydroxy-3-methylglutaryl-CoA <=> Acetyl-CoA + Acetoacetate (R01360, EC 4.1.3.4). Catalysed by hydroxymethylglutaryl-CoA lyase: mvaB (MTP04_17300).

Propanoyl-CoA metabolism, propanoyl-CoA => succinyl-CoA (module M00741, partly present)
1. Propanoyl-CoA => (S)-Methylmalonyl-CoA. ATP + Propanoyl-CoA + HCO3- <=> ADP + Orthophosphate + (S)-Methylmalonyl-CoA (R01859, EC 6.4.1.3). Catalysed by propionyl-CoA carboxylase beta subunit: MTP04_21640.
2. (S)-Methylmalonyl-CoA <=> (R)-Methylmalonyl-CoA. (R)-Methylmalonyl-CoA <=> (S)-Methylmalonyl-CoA (R02765, EC 5.1.99.1). Catalysed by methylmalonyl-CoA/ethylmalonyl-CoA epimerase: MTP04_21650.
3. (R)-Methylmalonyl-CoA <=> Succinyl-CoA (R00833, EC 5.4.99.2). Catalysed by methylmalonyl-CoA mutase: MTP04_21690, mcm2 (MTP04_21700).

Further reactions
L-Leucine <=> 4-Methyl-2-oxopentanoate. L-Leucine + H2O + NAD+ <=> 4-Methyl-2-oxopentanoate + Ammonia + NADH + H+ (R01088, EC 1.4.1.9). Catalysed by leucine dehydrogenase: ldh (MTP04_21750).
3-Methyl-2-oxobutanoic acid + Thiamin diphosphate => 2-Methyl-1-hydroxypropyl-ThPP. 3-Methyl-2-oxobutanoic acid + Thiamin diphosphate <=> 2-Methyl-1-hydroxypropyl-ThPP + CO2 (R07599, EC 1.2.4.4). Catalysed by 2-oxoisovalerate dehydrogenase E1 component subunit alpha: MTP04_21730; 2-oxoisovalerate dehydrogenase E1 component subunit beta: bfmBAB.
2-Methyl-1-hydroxypropyl-ThPP + Enzyme N6-(lipoyl)lysine <=> [Dihydrolipoyllysine-residue (2-methylpropanoyl)transferase] S-(2-methylpropanoyl)dihydrolipoyllysine + Thiamin diphosphate (R07600, EC 1.2.4.4). Catalysed by 2-oxoisovalerate dehydrogenase E1 component subunit alpha: MTP04_21730; 2-oxoisovalerate dehydrogenase E1 component subunit beta: bfmBAB.
(S)-3-Methyl-2-oxopentanoic acid + Thiamin diphosphate => 2-Methyl-1-hydroxybutyl-ThPP. (S)-3-Methyl-2-oxopentanoic acid + Thiamin diphosphate <=> 2-Methyl-1-hydroxybutyl-ThPP + CO2 (R07603, EC 1.2.4.4). Catalysed by 2-oxoisovalerate dehydrogenase E1 component subunit alpha: MTP04_21730; 2-oxoisovalerate dehydrogenase E1 component subunit beta: bfmBAB.
Enzyme N6-(lipoyl)lysine + 2-Methyl-1-hydroxybutyl-ThPP => [Dihydrolipoyllysine-residue (2-methylpropanoyl)transferase] S-(2-methylbutanoyl)dihydrolipoyllysine + Thiamin diphosphate. 2-Methyl-1-hydroxybutyl-ThPP + Enzyme N6-(lipoyl)lysine <=> [Dihydrolipoyllysine-residue (2-methylpropanoyl)transferase] S-(2-methylbutanoyl)dihydrolipoyllysine + Thiamin diphosphate (R07604, EC 1.2.4.4). Catalysed by 2-oxoisovalerate dehydrogenase E1 component subunit alpha: MTP04_21730; 2-oxoisovalerate dehydrogenase E1 component subunit beta: bfmBAB.
[Dihydrolipoyllysine-residue (2-methylpropanoyl)transferase] S-(2-methylbutanoyl)dihydrolipoyllysine => (S)-2-Methylbutanoyl-CoA + Enzyme N6-(dihydrolipoyl)lysine. (S)-2-Methylbutanoyl-CoA + Enzyme N6-(dihydrolipoyl)lysine <=> CoA + [Dihydrolipoyllysine-residue (2-methylpropanoyl)transferase] S-(2-methylbutanoyl)dihydrolipoyllysine (R03174, EC 2.3.1.168). Catalysed by 2-oxoisovalerate dehydrogenase E2 component (dihydrolipoyl transacylase): MTP04_21710.
(S)-2-Methylbutanoyl-CoA => 2-Methylbut-2-enoyl-CoA. (S)-2-Methylbutanoyl-CoA + Acceptor <=> 2-Methylbut-2-enoyl-CoA + Reduced acceptor (R03172, EC 1.3.8.1). Catalysed by butyryl-CoA dehydrogenase: MTP04_07210.
2-Methylacetoacetyl-CoA => Propanoyl-CoA + Acetyl-CoA. Propanoyl-CoA + Acetyl-CoA <=> CoA + 2-Methylacetoacetyl-CoA (R00927, EC 2.3.1.16). Catalysed by acetyl-CoA acyltransferase: MTP04_28940.
Acetyl-CoA <=> Acetoacetyl-CoA. 2 Acetyl-CoA <=> CoA + Acetoacetyl-CoA (R00238, EC 2.3.1.16, 2.3.1.9). Catalysed by acetyl-CoA C-acetyltransferase: atoB (MTP04_07180), MTP04_23220; acetyl-CoA acyltransferase: MTP04_28940.
[Dihydrolipoyllysine-residue (2-methylpropanoyl)transferase] S-(2-methylpropanoyl)dihydrolipoyllysine => 2-Methylpropanoyl-CoA + Enzyme N6-(dihydrolipoyl)lysine. 2-Methylpropanoyl-CoA + Enzyme N6-(dihydrolipoyl)lysine <=> CoA + [Dihydrolipoyllysine-residue (2-methylpropanoyl)transferase] S-(2-methylpropanoyl)dihydrolipoyllysine (R02662, EC 2.3.1.168). Catalysed by 2-oxoisovalerate dehydrogenase E2 component (dihydrolipoyl transacylase): MTP04_21710.
2-Methylpropanoyl-CoA => 2-Methylprop-2-enoyl-CoA. 2-Methylpropanoyl-CoA + Acceptor <=> 2-Methylprop-2-enoyl-CoA + Reduced acceptor (R02661, EC 1.3.8.1). Catalysed by butyryl-CoA dehydrogenase: MTP04_07210.
(S)-3-Hydroxyisobutyrate <=> (S)-Methylmalonate semialdehyde. (S)-3-Hydroxyisobutyrate + NAD+ <=> (S)-Methylmalonate semialdehyde + NADH + H+ (R05066, EC 1.1.1.31). Catalysed by 3-hydroxyisobutyrate dehydrogenase: MTP04_10890.
(S)-Methylmalonate semialdehyde => Methylmalonate. (S)-Methylmalonate semialdehyde + NAD+ + H2O <=> Methylmalonate + NADH + H+ (R03869, EC 1.2.1.3). Catalysed by aldehyde dehydrogenase (NAD+): MTP04_08020.
Acetoacetate <=> Acetoacetyl-CoA. Succinyl-CoA + Acetoacetate <=> Succinate + Acetoacetyl-CoA (R00410, EC 2.8.3.5). Catalysed by 3-oxoacid CoA-transferase subunit A: scoA (MTP04_00140); 3-oxoacid CoA-transferase subunit B: scoB (MTP04_00150).
L-Valine <=> 3-Methyl-2-oxobutanoic acid. L-Valine + 2-Oxoglutarate <=> 3-Methyl-2-oxobutanoic acid + L-Glutamate (R01214, EC 2.6.1.42). Catalysed by branched-chain amino acid aminotransferase: ilvK.
L-Valine <=> 3-Methyl-2-oxobutanoic acid. L-Valine + H2O + NAD+ <=> 3-Methyl-2-oxobutanoic acid + Ammonia + NADH + H+ (R01434, EC 1.4.1.9). Catalysed by leucine dehydrogenase: ldh.
2-Methyl-3-oxopropanoate => Propanoyl-CoA. 2-Methyl-3-oxopropanoate + CoA + NAD+ <=> Propanoyl-CoA + CO2 + NADH + H+ (R00922, EC 1.2.1.27). Catalysed by malonate-semialdehyde dehydrogenase (acetylating) / methylmalonate-semialdehyde dehydrogenase: iolA2_1 (MTP04_29600), iolA2_2 (MTP04_36640).
L-Isoleucine <=> (S)-3-Methyl-2-oxopentanoic acid. L-Isoleucine + 2-Oxoglutarate <=> (S)-3-Methyl-2-oxopentanoic acid + L-Glutamate (R02199, EC 2.6.1.42). Catalysed by branched-chain amino acid aminotransferase: ilvK.
